Pyruvate metabolism in Lacticaseibacillus rhamnosus
Subsystem of Lactobacillus rhamnosus strain Lrh11 (Tjmoutinho/Lactobacillus), a genome-scale metabolic model of Lacticaseibacillus rhamnosus. It holds 9 reactions and 18 genes.
The model file names no subsystems; reactions are grouped by the subsystem or pathway that their identifiers have in BiGG, VMH, KEGG or MetaCyc, so a group may be only a fragment of its pathway.

reaction | equation | compartment | EC | gene rule | PMID
rxn00146_c: (R)-Lactate:ferricytochrome-c 2-oxidoreductase | 2 Cytochrome c3+ + D-Lactate <=> Pyruvate + 2 H+ + 2 Cytochrome c2+ | cytosol | 1.1.2.4 | 47715_._148_._peg_._133 or 47715_._148_._peg_._333 | -
rxn00152_c: Pyruvate:oxygen 2-oxidoreductase (phosphorylating) | O2 + Phosphate + Pyruvate + H+ => CO2 + H2O2 + Acetylphosphate | cytosol | 1.2.3.3 | 47715_._148_._peg_._2119 or 47715_._148_._peg_._348 | -
rxn00500_c: (R)-Lactate:NAD+ oxidoreductase | NAD + D-Lactate <=> NADH + Pyruvate + H+ | cytosol | 1.1.1.28 | (47715_._148_._peg_._133 or 47715_._148_._peg_._333) or (47715_._148_._peg_._133 or 47715_._148_._peg_._333) | -
rxn00145_c: (S)-Lactate:ferricytochrome-c 2-oxidoreductase | 2 Cytochrome c3+ + L-Lactate <=> Pyruvate + 2 H+ + 2 Cytochrome c2+ | cytosol | 1.1.2.3 | 47715_._148_._peg_._1459 or 47715_._148_._peg_._1733 or 47715_._148_._peg_._1803 or 47715_._148_._peg_._962 | -
rxn00151_c: ATP:pyruvate,phosphate phosphotransferase | ATP + Phosphate + Pyruvate <=> PPi + AMP + Phosphoenolpyruvate + 2 H+ | cytosol | 2.7.9.1 | 47715_._148_._peg_._2610 | -
rxn00157_c: Acetyl-CoA:formate C-acetyltransferase | Acetyl-CoA + Formate <=> CoA + Pyruvate | cytosol | 2.3.1.54 | 47715_._148_._peg_._1059 or 47715_._148_._peg_._1060 | -
rxn00162_c: oxaloacetate carboxy-lyase (pyruvate-forming) | Oxaloacetate + H+ => CO2 + Pyruvate | cytosol | 1.1.1.38, 1.1.1.40, 4.1.1.112 | 47715_._148_._peg_._2667 or 47715_._148_._peg_._2675 or 47715_._148_._peg_._2674 or 47715_._148_._peg_._1861 | -
rxn00159_c: (S)-malate:NAD+ oxidoreductase (decarboxylating) | NAD + L-Malate => NADH + CO2 + Pyruvate | cytosol | 1.1.1.38, 1.1.1.39 | 47715_._148_._peg_._1572 | -
rxn00542_c: (S)-lactate acetaldehyde-lyase (formate-forming) | L-Lactate <=> Formate + Acetaldehyde | cytosol | 4.1.2.36 | 47715_._148_._peg_._272 or 47715_._148_._peg_._901 | -

Genes: 47715_._148_._peg_._2119, 47715_._148_._peg_._348, 47715_._148_._peg_._133, 47715_._148_._peg_._333, 47715_._148_._peg_._2667, 47715_._148_._peg_._2675, 47715_._148_._peg_._2674, 47715_._148_._peg_._1861, 47715_._148_._peg_._1459, 47715_._148_._peg_._1733, 47715_._148_._peg_._1803, 47715_._148_._peg_._962, 47715_._148_._peg_._2610, 47715_._148_._peg_._1572, 47715_._148_._peg_._272, 47715_._148_._peg_._901, 47715_._148_._peg_._1059, 47715_._148_._peg_._1060